One subsystem of Path2Models BMID000000142645, a genome-scale metabolic model of Xanthomonas campestris pv. raphani 756C: 1 reaction and 4 genes.
The model assigns no subsystems; reactions are grouped by the KEGG pathway of their KEGG reaction, so a group may be only a fragment of its pathway. Arrows are two-way because the pipeline did not curate directions.

1. Acetyl-CoA:carbon-dioxide ligase (ADP-forming), EC 6.4.1.2
   H(+) + malonyl-CoA(5-) + ADP + phosphate <=> acetyl-CoA(4-) + ATP + bicarbonate  (intracellular)
   Genes: XCR_1624 or XCR_2871 or XCR_3986 or XCR_3988
   KEGG R00742

Genes: XCR_1624, XCR_2871, XCR_3986, XCR_3988

Subsystem: Tetracycline biosynthesis